Biosynthesis of secondary metabolites - Wujia chipingensis (part 2 of 2)
KEGG pathway wcp01110
Organism: Wujia chipingensis (Prokaryotes > Bacteria > Clostridia > Wujia)
Genes are placed on KEGG's reference pathway by orthology. The organism may not use every step.

## Further reactions
* Indoleglycerol phosphate <=> Indole. Indoleglycerol phosphate <=> Indole + D-Glyceraldehyde 3-phosphate (R02340, EC 4.2.1.20). Catalysed by tryptophan synthase alpha chain: H9Q76_09990; tryptophan synthase beta chain: trpB.
* L-Methionine <=> S-Adenosyl-L-methionine. Orthophosphate + Diphosphate + S-Adenosyl-L-methionine <=> ATP + L-Methionine + H2O (R00177, EC 2.5.1.6). Catalysed by S-adenosylmethionine synthetase: H9Q76_00735.
* Acetyl-CoA + Oxaloacetate <=> Citrate. Citrate + CoA <=> Acetyl-CoA + H2O + Oxaloacetate (R00351, EC 2.3.3.1, 2.3.3.3). Catalysed by citrate synthase: H9Q76_01885, H9Q76_04470; citrate (Re)-synthase: H9Q76_12100.
* Citrate <=> cis-Aconitate. Citrate <=> cis-Aconitate + H2O (R01325, EC 4.2.1.3). Catalysed by aconitate hydratase: H9Q76_03285.
* cis-Aconitate <=> Isocitrate. Isocitrate <=> cis-Aconitate + H2O (R01900, EC 4.2.1.3). Catalysed by aconitate hydratase: H9Q76_03285.
* Prephenate <=> Phenylpyruvate. Prephenate <=> Phenylpyruvate + H2O + CO2 (R01373, EC 4.2.1.51). Catalysed by prephenate dehydratase: H9Q76_10120.
* Phenylpyruvate <=> L-Phenylalanine. L-Phenylalanine + 2-Oxoglutarate <=> Phenylpyruvate + L-Glutamate (R00694, EC 2.6.1.1, 2.6.1.9). Catalysed by histidinol-phosphate aminotransferase: H9Q76_05415; aspartate aminotransferase: H9Q76_00125.
* L-Arogenate <=> L-Phenylalanine. L-Arogenate <=> L-Phenylalanine + H2O + CO2 (R00691, EC 4.2.1.51). Catalysed by prephenate dehydratase: H9Q76_10120.
* trans,trans-Farnesyl diphosphate <=> di-trans,poly-cis-Undecaprenyl diphosphate. trans,trans-Farnesyl diphosphate + 8 Isopentenyl diphosphate <=> di-trans,poly-cis-Undecaprenyl diphosphate + 8 Diphosphate (R06447, EC 2.5.1.31). Catalysed by undecaprenyl diphosphate synthase: H9Q76_08730.
* Acyl-carrier protein + Malonyl-CoA <=> Malonyl-[acyl-carrier protein]. Malonyl-CoA + Acyl-carrier protein <=> CoA + Malonyl-[acyl-carrier protein] (R01626, EC 2.3.1.39). Catalysed by [acyl-carrier-protein] S-malonyltransferase: fabD (H9Q76_07645).
* Acetyl-CoA <=> Malonyl-CoA. ATP + Acetyl-CoA + HCO3- <=> ADP + Orthophosphate + Malonyl-CoA (R00742, EC 6.4.1.2). Catalysed by acetyl-CoA carboxylase carboxyl transferase subunit alpha: H9Q76_07660; acetyl-CoA carboxylase carboxyl transferase subunit beta: H9Q76_07665.
* cis-beta-D-Glucosyl-2-hydroxycinnamate <=> cis-2-Hydroxycinnamate. cis-beta-D-Glucosyl-2-hydroxycinnamate + H2O <=> cis-2-Hydroxycinnamate + D-Glucose (R04998, EC 3.2.1.21). Catalysed by beta-glucosidase: H9Q76_05405.
* Malonyl-CoA <=> Dodecanoyl-[acyl-carrier protein]. Malonyl-CoA + Acetyl-CoA <=> Dodecanoyl-[acyl-carrier protein] (R11671). Catalysed by 3-oxoacyl-[acyl-carrier protein] reductase: H9Q76_04145, fabG (H9Q76_07640), H9Q76_12415; [acyl-carrier-protein] S-malonyltransferase: fabD.
* L-Aspartate <=> Oxaloacetate. L-Aspartate + 2-Oxoglutarate <=> Oxaloacetate + L-Glutamate (R00355, EC 2.6.1.1). Catalysed by aspartate aminotransferase: H9Q76_00125.
* Oxaloacetate <=> Phosphoenolpyruvate. ATP + Oxaloacetate <=> ADP + Phosphoenolpyruvate + CO2 (R00341, EC 4.1.1.49). Catalysed by phosphoenolpyruvate carboxykinase (ATP): pckA (H9Q76_13320).
* Glycerone phosphate <=> sn-Glycerol 1-phosphate. sn-Glycerol 1-phosphate + NAD+ <=> Glycerone phosphate + NADH + H+ (R05679, EC 1.1.1.261). Catalysed by glycerol-1-phosphate dehydrogenase [NAD(P)+]: H9Q76_04120.
* Glycerone phosphate <=> sn-Glycerol 1-phosphate. sn-Glycerol 1-phosphate + NADP+ <=> Glycerone phosphate + NADPH + H+ (R05680, EC 1.1.1.261). Catalysed by glycerol-1-phosphate dehydrogenase [NAD(P)+]: H9Q76_04120.
* Pyruvate <=> Phosphoenolpyruvate. ATP + Pyruvate <=> ADP + Phosphoenolpyruvate (R00200, EC 2.7.1.40). Catalysed by pyruvate kinase: pyk (H9Q76_01235).
* Pyruvate <=> Acetyl-CoA. 2 Reduced ferredoxin + Acetyl-CoA + CO2 + 2 H+ <=> 2 Oxidized ferredoxin + Pyruvate + CoA (R01196, EC 1.2.7.1). Catalysed by pyruvate ferredoxin oxidoreductase alpha subunit: porA (H9Q76_03260); pyruvate ferredoxin oxidoreductase beta subunit: H9Q76_03255; pyruvate ferredoxin oxidoreductase delta subunit: H9Q76_03265; pyruvate ferredoxin oxidoreductase gamma subunit: H9Q76_03270.
* L-Tyrosine <=> 3-(4-Hydroxyphenyl)pyruvate. L-Tyrosine + 2-Oxoglutarate <=> 3-(4-Hydroxyphenyl)pyruvate + L-Glutamate (R00734, EC 2.6.1.1, 2.6.1.9). Catalysed by histidinol-phosphate aminotransferase: H9Q76_05415; aspartate aminotransferase: H9Q76_00125.
* Dimethylallyl diphosphate <=> tRNA containing 6-isopentenyladenosine. Dimethylallyl diphosphate + tRNA adenine <=> Diphosphate + tRNA containing 6-isopentenyladenosine (R01122, EC 2.5.1.75). Catalysed by tRNA dimethylallyltransferase: miaA (H9Q76_06775).
* L-Glutamate <=> 2-Oxoglutarate. 2 L-Glutamate + NADP+ <=> L-Glutamine + 2-Oxoglutarate + NADPH + H+ (R00114, EC 1.4.1.13). Catalysed by glutamate synthase (NADPH) small chain: gltA (H9Q76_05150), H9Q76_10610.
* L-Glutamate <=> L-Glutamyl 5-phosphate. ATP + L-Glutamate <=> ADP + L-Glutamyl 5-phosphate (R00239, EC 2.7.2.11). Catalysed by glutamate 5-kinase: proB (H9Q76_06615).
* L-Glutamate <=> N-Acetyl-L-glutamate. Acetyl-CoA + L-Glutamate <=> CoA + N-Acetyl-L-glutamate (R00259, EC 2.3.1.1). Catalysed by glutamate N-acetyltransferase / amino-acid N-acetyltransferase: argJ (H9Q76_03205).
* N-Acetyl-L-glutamate <=> N-Acetyl-L-glutamate 5-phosphate. ATP + N-Acetyl-L-glutamate <=> ADP + N-Acetyl-L-glutamate 5-phosphate (R02649, EC 2.7.2.8). Catalysed by acetylglutamate kinase: argB (H9Q76_03210).
* L-Glutamate + L-Aspartate 4-semialdehyde <=> 2-Oxoglutarate + L-2,4-Diaminobutanoate (R06977, EC 2.6.1.76). Catalysed by diaminobutyrate-2-oxoglutarate transaminase: ectB (H9Q76_03960).
* Protoporphyrin <=> Magnesium protoporphyrin. ATP + Protoporphyrin + Magnesium cation + H2O <=> ADP + Orthophosphate + Magnesium protoporphyrin + 2 H+ (R03877, EC 6.6.1.1). Catalysed by magnesium chelatase subunit H: H9Q76_09365; magnesium chelatase subunit I: H9Q76_09360.
* 3-Phospho-D-glycerate <=> 3-Phospho-D-glyceroyl phosphate. ATP + 3-Phospho-D-glycerate <=> ADP + 3-Phospho-D-glyceroyl phosphate (R01512, EC 2.7.2.3). Catalysed by phosphoglycerate kinase: H9Q76_07135.
* 3-Phospho-D-glycerate <=> 3-Phosphonooxypyruvate. 3-Phospho-D-glycerate + NAD+ <=> 3-Phosphonooxypyruvate + NADH + H+ (R01513, EC 1.1.1.95). Catalysed by D-3-phosphoglycerate dehydrogenase / 2-oxoglutarate reductase: H9Q76_05605.
* L-Serine <=> Pyruvate. L-Serine <=> Pyruvate + Ammonia (R00220, EC 4.3.1.17, 4.3.1.19). Catalysed by L-serine dehydratase: sdaAB (H9Q76_02440), sdaAA (H9Q76_02445); threonine dehydratase: H9Q76_06435.
* L-Serine <=> O-Phospho-L-serine. O-Phospho-L-serine + H2O <=> L-Serine + Orthophosphate (R00582, EC 3.1.3.3). Catalysed by phosphoserine / homoserine phosphotransferase: thrH.
* O-Phospho-L-serine <=> 3-Phosphonooxypyruvate. O-Phospho-L-serine + 2-Oxoglutarate <=> 3-Phosphonooxypyruvate + L-Glutamate (R04173, EC 2.6.1.52). Catalysed by phosphoserine aminotransferase: serC (H9Q76_05600).
* L-Cystathionine <=> L-Homocysteine. L-Cystathionine + H2O <=> L-Homocysteine + Ammonia + Pyruvate (R01286, EC 4.4.1.13). Catalysed by cysteine-S-conjugate beta-lyase: H9Q76_05805.
* L-Homocysteine <=> L-Methionine. 5-Methyltetrahydrofolate + L-Homocysteine <=> Tetrahydrofolate + L-Methionine (R00946, EC 2.1.1.13). Catalysed by 5-methyltetrahydrofolate--homocysteine methyltransferase: H9Q76_06360.
* 2-(2'-Methylthio)ethylmalic acid <=> 3-(2'-Methylthio)ethylmalic acid (R08620, EC 4.2.1.170). Catalysed by 3-isopropylmalate/(R)-2-methylmalate dehydratase large subunit: leuC.
* 2-Oxo-5-methylthiopentanoic acid <=> Homomethionine. 2-Oxo-5-methylthiopentanoic acid + L-Amino acid <=> Homomethionine + 2-Oxo acid (R08622, EC 2.6.1.-). Catalysed by branched-chain amino acid aminotransferase: H9Q76_02390.
* D-Glycerate <=> 2-Phospho-D-glycerate. D-Glycerate + ATP <=> 2-Phospho-D-glycerate + ADP (R08572, EC 2.7.1.165). Catalysed by glycerate 2-kinase: H9Q76_07775.
* 2-Phospho-D-glycerate <=> Phosphoenolpyruvate. 2-Phospho-D-glycerate <=> Phosphoenolpyruvate + H2O (R00658, EC 4.2.1.11). Catalysed by enolase 1/2/3: eno (H9Q76_07050), eno (H9Q76_13415).
* 2-Phospho-D-glycerate <=> 3-Phospho-D-glycerate (R01518, EC 5.4.2.12). Catalysed by 2,3-bisphosphoglycerate-independent phosphoglycerate mutase: H9Q76_07070.
* Ammonia <=> L-Glutamine. L-Glutamine + H2O <=> L-Glutamate + Ammonia (R00256, EC 6.3.5.5). Catalysed by carbamoyl-phosphate synthase large subunit: carB; carbamoyl-phosphate synthase small subunit: H9Q76_05170.
* L-Proline <=> (S)-1-Pyrroline-5-carboxylate. L-Proline + NAD+ <=> (S)-1-Pyrroline-5-carboxylate + NADH + H+ (R01248, EC 1.5.1.2). Catalysed by pyrroline-5-carboxylate reductase: proC (H9Q76_10570).
* L-Proline <=> (S)-1-Pyrroline-5-carboxylate. L-Proline + NADP+ <=> (S)-1-Pyrroline-5-carboxylate + NADPH + H+ (R01251, EC 1.5.1.2). Catalysed by pyrroline-5-carboxylate reductase: proC.
* ATP + Glycerol <=> ADP + sn-Glycerol 3-phosphate (R00847, EC 2.7.1.30). Catalysed by glycerol kinase: glpK (H9Q76_10035).
* Links Triacylglycerol and 1,2-Diacyl-sn-glycerol. Triacylglycerol + H2O <=> 1,2-Diacyl-sn-glycerol + Fatty acid (R02250, EC 3.1.1.3). Catalysed by triacylglycerol lipase: H9Q76_04465.
* Phosphatidate <=> CDP-diacylglycerol. CTP + Phosphatidate <=> Diphosphate + CDP-diacylglycerol (R01799, EC 2.7.7.41). Catalysed by phosphatidate cytidylyltransferase: H9Q76_08725.
* Phosphatidate <=> 1-Acyl-sn-glycerol 3-phosphate. Phosphatidate + CoA <=> 1-Acyl-sn-glycerol 3-phosphate + Acyl-CoA (R02241, EC 2.3.1.51). Catalysed by 1-acyl-sn-glycerol-3-phosphate acyltransferase: H9Q76_00135, H9Q76_12975, H9Q76_13045.
* 1,2-Diacyl-sn-glycerol <=> Phosphatidate. ATP + 1,2-Diacyl-sn-glycerol <=> ADP + Phosphatidate (R02240, EC 2.7.1.107). Catalysed by diacylglycerol kinase (ATP): H9Q76_04310.
* L-Glutamate 5-semialdehyde <=> L-Glutamyl 5-phosphate. L-Glutamate 5-semialdehyde + Orthophosphate + NADP+ <=> L-Glutamyl 5-phosphate + NADPH + H+ (R03313, EC 1.2.1.41). Catalysed by glutamate-5-semialdehyde dehydrogenase: H9Q76_05390.
* N-Acetyl-L-glutamate 5-semialdehyde <=> N-Acetyl-L-glutamate 5-phosphate. N-Acetyl-L-glutamate 5-semialdehyde + Orthophosphate + NADP+ <=> N-Acetyl-L-glutamate 5-phosphate + NADPH + H+ (R03443, EC 1.2.1.38). Catalysed by N-acetyl-gamma-glutamyl-phosphate reductase: H9Q76_03200.
* sn-Glycerol 3-phosphate <=> Glycerone phosphate. sn-Glycerol 3-phosphate + NAD+ <=> Glycerone phosphate + NADH + H+ (R00842, EC 1.1.1.94). Catalysed by glycerol-3-phosphate dehydrogenase (NAD(P)+): H9Q76_06275.
* sn-Glycerol 3-phosphate <=> Glycerone phosphate. sn-Glycerol 3-phosphate + NADP+ <=> Glycerone phosphate + NADPH + H+ (R00844, EC 1.1.1.94). Catalysed by glycerol-3-phosphate dehydrogenase (NAD(P)+): H9Q76_06275.
* sn-Glycerol 3-phosphate <=> 1-Acyl-sn-glycerol 3-phosphate. Acyl phosphate + sn-Glycerol 3-phosphate <=> 1-Acyl-sn-glycerol 3-phosphate + Orthophosphate (R12241, EC 2.3.1.275). Catalysed by acyl phosphate:glycerol-3-phosphate acyltransferase: plsY (H9Q76_06270).
* D-Ribulose 5-phosphate <=> D-Xylulose 5-phosphate (R01529, EC 5.1.3.1). Catalysed by ribulose-phosphate 3-epimerase: H9Q76_00885, rpe (H9Q76_08780).
* D-Fructose 6-phosphate <=> D-Fructose 1,6-bisphosphate. ATP + D-Fructose 6-phosphate <=> ADP + D-Fructose 1,6-bisphosphate (R00756, EC 2.7.1.11). Catalysed by 6-phosphofructokinase 1: H9Q76_11825; ATP-dependent phosphofructokinase / diphosphate-dependent phosphofructokinase: H9Q76_01430, H9Q76_10605.
* D-Fructose 1,6-bisphosphate <=> Glycerone phosphate + D-Glyceraldehyde 3-phosphate (R01068, EC 4.1.2.13). Catalysed by fructose-bisphosphate aldolase, class II: fba (H9Q76_03730).
* D-Glyceraldehyde 3-phosphate <=> Glycerone phosphate (R01015, EC 5.3.1.1). Catalysed by triosephosphate isomerase (TIM): H9Q76_07130.
* D-Glyceraldehyde 3-phosphate <=> 3-Phospho-D-glyceroyl phosphate. D-Glyceraldehyde 3-phosphate + Orthophosphate + NAD+ <=> 3-Phospho-D-glyceroyl phosphate + NADH + H+ (R01061, EC 1.2.1.12). Catalysed by glyceraldehyde 3-phosphate dehydrogenase (phosphorylating): gap (H9Q76_07140).
* D-Glyceraldehyde 3-phosphate + D-Fructose 6-phosphate <=> D-Erythrose 4-phosphate + D-Xylulose 5-phosphate. D-Fructose 6-phosphate + D-Glyceraldehyde 3-phosphate <=> D-Erythrose 4-phosphate + D-Xylulose 5-phosphate (R01067, EC 2.2.1.1). Catalysed by transketolase: tkt (H9Q76_01265).
* D-Glyceraldehyde 3-phosphate + Sedoheptulose 7-phosphate <=> D-Xylulose 5-phosphate + D-Ribose 5-phosphate. Sedoheptulose 7-phosphate + D-Glyceraldehyde 3-phosphate <=> D-Ribose 5-phosphate + D-Xylulose 5-phosphate (R01641, EC 2.2.1.1). Catalysed by transketolase: tkt.
* D-Ribose 5-phosphate <=> 5-Phospho-alpha-D-ribose 1-diphosphate. ATP + D-Ribose 5-phosphate <=> AMP + 5-Phospho-alpha-D-ribose 1-diphosphate (R01049, EC 2.7.6.1). Catalysed by ribose-phosphate pyrophosphokinase: H9Q76_01185.
* D-Ribose 5-phosphate <=> D-Ribulose 5-phosphate (R01056, EC 5.3.1.6). Catalysed by ribose 5-phosphate isomerase B: rpiB (H9Q76_13170).
* D-Fructose 6-phosphate <=> D-Fructose 1,6-bisphosphate. Diphosphate + D-Fructose 6-phosphate <=> Orthophosphate + D-Fructose 1,6-bisphosphate (R00764, EC 2.7.1.90). Catalysed by ATP-dependent phosphofructokinase / diphosphate-dependent phosphofructokinase: H9Q76_01430, H9Q76_10605.
* Indole <=> L-Tryptophan. L-Serine + Indole <=> L-Tryptophan + H2O (R00674, EC 4.2.1.20). Catalysed by tryptophan synthase alpha chain: H9Q76_09990; tryptophan synthase beta chain: trpB.
* meso-2,6-Diaminoheptanedioate <=> L-2-Amino-6-oxoheptanedioate. meso-2,6-Diaminoheptanedioate + NADP+ + H2O <=> L-2-Amino-6-oxoheptanedioate + Ammonia + NADPH + H+ (R02755, EC 1.4.1.16). Catalysed by diaminopimelate dehydrogenase: H9Q76_09190.
* Prephenate <=> 3-(4-Hydroxyphenyl)pyruvate. Prephenate + NAD+ <=> 3-(4-Hydroxyphenyl)pyruvate + CO2 + NADH + H+ (R01728, EC 1.3.1.12). Catalysed by prephenate dehydrogenase: H9Q76_00265.
* Isocitrate <=> Oxalosuccinate. Isocitrate + NADP+ <=> Oxalosuccinate + NADPH + H+ (R01899, EC 1.1.1.42). Catalysed by isocitrate dehydrogenase: H9Q76_06945.
* Oxalosuccinate <=> 2-Oxoglutarate. Oxalosuccinate <=> 2-Oxoglutarate + CO2 (R00268, EC 1.1.1.42). Catalysed by isocitrate dehydrogenase: H9Q76_06945.
* (S)-Malate <=> Fumarate. (S)-Malate <=> Fumarate + H2O (R01082, EC 4.2.1.2). Catalysed by fumarate hydratase subunit alpha: H9Q76_00445; fumarate hydratase subunit beta: H9Q76_00455.
* D-Glucose 1-phosphate <=> alpha-D-Glucose 6-phosphate (R00959, EC 5.4.2.2). Catalysed by phosphoglucomutase: H9Q76_13265.
* alpha-D-Glucose 6-phosphate <=> beta-D-Glucose 6-phosphate (R02739, EC 5.3.1.9). Catalysed by glucose-6-phosphate isomerase: H9Q76_13430.
* alpha-D-Glucose 6-phosphate <=> beta-D-Fructose 6-phosphate (R02740, EC 5.3.1.9). Catalysed by glucose-6-phosphate isomerase: H9Q76_13430.
* alpha-D-Glucose 6-phosphate <=> D-Fructose 6-phosphate (R13199, EC 5.3.1.9). Catalysed by glucose-6-phosphate isomerase: H9Q76_13430.
* D-Glucose 1-phosphate <=> D-Glucose 6-phosphate (R08639, EC 5.4.2.2). Catalysed by phosphoglucomutase: H9Q76_13265.
* D-Glucose 6-phosphate <=> D-Glucose. ATP + D-Glucose <=> ADP + D-Glucose 6-phosphate (R00299, EC 2.7.1.2). Catalysed by glucokinase: H9Q76_04415.
* D-Glucose 6-phosphate <=> D-Fructose 6-phosphate (R00771, EC 5.3.1.9). Catalysed by glucose-6-phosphate isomerase: H9Q76_13430.
* Starch <=> D-Glucose 1-phosphate. Starch + Orthophosphate <=> Amylose + D-Glucose 1-phosphate (R02111, EC 2.4.1.1). Catalysed by glycogen phosphorylase: H9Q76_00585, glgP (H9Q76_10985); 4-alpha-glucanotransferase: malQ (H9Q76_00130), malQ (H9Q76_10960).
* Starch <=> Maltose + Dextrin. Starch <=> Dextrin + Maltose (R02112, EC 3.2.1.1, 3.2.1.133). Catalysed by alpha-amylase: H9Q76_10160; cyclomaltodextrinase / maltogenic alpha-amylase / neopullulanase: H9Q76_10455.
* Maltodextrin <=> Maltose. Maltodextrin + H2O <=> Maltose (R11262, EC 3.2.1.1, 3.2.1.133). Catalysed by alpha-amylase: H9Q76_10160; cyclomaltodextrinase / maltogenic alpha-amylase / neopullulanase: H9Q76_10455.
* L-Homoserine <=> O-Succinyl-L-homoserine. Succinyl-CoA + L-Homoserine <=> CoA + O-Succinyl-L-homoserine (R01777, EC 2.3.1.46). Catalysed by homoserine O-succinyltransferase/O-acetyltransferase: metA (H9Q76_07160).
* L-Threonine <=> 2-Oxobutanoate. L-Threonine <=> 2-Oxobutanoate + Ammonia (R00996, EC 4.3.1.19). Catalysed by threonine dehydratase: H9Q76_06435.
* Penicillin <=> 6-Aminopenicillanate. Penicillin + H2O <=> Carboxylate + 6-Aminopenicillanate (R02170, EC 3.5.1.11). Catalysed by penicillin V amidase: H9Q76_09090.
* Aminofructose 6-phosphate <=> Iminoerythrose 4-phosphate. Aminofructose 6-phosphate + D-Ribose 5-phosphate <=> Iminoerythrose 4-phosphate + Sedoheptulose 7-phosphate (R06590, EC 2.2.1.1). Catalysed by transketolase: tkt.
* AMP <=> ADP. ATP + AMP <=> 2 ADP (R00127, EC 2.7.4.3). Catalysed by adenylate kinase: H9Q76_02035.
* IMP <=> 1-(5'-Phosphoribosyl)-5-formamido-4-imidazolecarboxamide. IMP + H2O <=> 1-(5'-Phosphoribosyl)-5-formamido-4-imidazolecarboxamide (R01127, EC 3.5.4.10). Catalysed by phosphoribosylaminoimidazolecarboxamide formyltransferase / IMP cyclohydrolase: H9Q76_11550; IMP cyclohydrolase: H9Q76_11555.
* IMP <=> Xanthosine 5'-phosphate. IMP + NAD+ + H2O <=> Xanthosine 5'-phosphate + NADH + H+ (R01130, EC 1.1.1.205). Catalysed by IMP dehydrogenase: guaB (H9Q76_08325).
* Xanthosine 5'-phosphate <=> Xanthine. Xanthosine 5'-phosphate + Diphosphate <=> Xanthine + 5-Phospho-alpha-D-ribose 1-diphosphate (R02142, EC 2.4.2.22, 2.4.2.8). Catalysed by hypoxanthine phosphoribosyltransferase: hpt (H9Q76_12550); xanthine phosphoribosyltransferase: H9Q76_07060.
* Xanthosine <=> Xanthine. Xanthosine + Orthophosphate <=> Xanthine + alpha-D-Ribose 1-phosphate (R02297, EC 2.4.2.1). Catalysed by purine-nucleoside phosphorylase: H9Q76_06355.
* Sulfate <=> Adenylyl sulfate. ATP + Sulfate <=> Diphosphate + Adenylyl sulfate (R00529, EC 2.7.7.4). Catalysed by bifunctional enzyme CysN/CysC: H9Q76_03825; sulfate adenylyltransferase subunit 2: cysD (H9Q76_03820).
* L-Asparagine <=> L-Aspartate. ATP + L-Aspartate + L-Glutamine + H2O <=> AMP + Diphosphate + L-Asparagine + L-Glutamate (R00578, EC 6.3.5.4). Catalysed by asparagine synthase (glutamine-hydrolysing): asnB (H9Q76_06335).
* (S)-Lactate <=> Pyruvate. (S)-Lactate + NAD+ <=> Pyruvate + NADH + H+ (R00703, EC 1.1.1.27). Catalysed by L-lactate dehydrogenase: H9Q76_10950.
* 5-Phosphoribosylamine <=> 5-Phospho-alpha-D-ribose 1-diphosphate. 5-Phosphoribosylamine + Diphosphate + L-Glutamate <=> L-Glutamine + 5-Phospho-alpha-D-ribose 1-diphosphate + H2O (R01072, EC 2.4.2.14). Catalysed by amidophosphoribosyltransferase: purF (H9Q76_04330), H9Q76_10145.
* L-Leucine <=> 4-Methyl-2-oxopentanoate. L-Leucine + 2-Oxoglutarate <=> 4-Methyl-2-oxopentanoate + L-Glutamate (R01090, EC 2.6.1.42). Catalysed by branched-chain amino acid aminotransferase: H9Q76_02390.
* Butanoyl-CoA <=> Crotonoyl-CoA. Butanoyl-CoA + FAD <=> FADH2 + Crotonoyl-CoA (R01175, EC 1.3.8.1). Catalysed by butyryl-CoA dehydrogenase: H9Q76_05245.
* alpha-D-Glucose <=> beta-D-Glucose (R01602, EC 5.1.3.3). Catalysed by aldose 1-epimerase: H9Q76_00700.
* beta-D-Glucose <=> beta-D-Glucose 6-phosphate. ATP + beta-D-Glucose <=> ADP + beta-D-Glucose 6-phosphate (R01600, EC 2.7.1.2). Catalysed by glucokinase: H9Q76_04415.
* alpha-D-Glucose <=> alpha-D-Glucose 6-phosphate. ATP + alpha-D-Glucose <=> ADP + alpha-D-Glucose 6-phosphate (R01786, EC 2.7.1.2). Catalysed by glucokinase: H9Q76_04415.
* N-Acetylornithine <=> N-Acetyl-L-glutamate 5-semialdehyde. N-Acetylornithine + 2-Oxoglutarate <=> N-Acetyl-L-glutamate 5-semialdehyde + L-Glutamate (R02283, EC 2.6.1.11). Catalysed by acetylornithine/N-succinyldiaminopimelate aminotransferase: H9Q76_08435, H9Q76_10495.
* Prunasin <=> Mandelonitrile. Prunasin + H2O <=> Mandelonitrile + D-Glucose (R02558, EC 3.2.1.21). Catalysed by beta-glucosidase: H9Q76_05405.
* Prunasin <=> Amygdalin. Prunasin + D-Glucose <=> Amygdalin + H2O (R02985, EC 3.2.1.21). Catalysed by beta-glucosidase: H9Q76_05405.
* (S)-3-Hydroxybutanoyl-CoA <=> Crotonoyl-CoA. (S)-3-Hydroxybutanoyl-CoA <=> Crotonoyl-CoA + H2O (R03026, EC 4.2.1.150). Catalysed by short-chain-enoyl-CoA hydratase: H9Q76_05235.
* (S)-2-Methylbutanoyl-CoA <=> 2-Methylbut-2-enoyl-CoA. (S)-2-Methylbutanoyl-CoA + Acceptor <=> 2-Methylbut-2-enoyl-CoA + Reduced acceptor (R03172, EC 1.3.8.1). Catalysed by butyryl-CoA dehydrogenase: H9Q76_05245.
* 5-Phosphoribosylamine <=> 5'-Phosphoribosylglycinamide. ATP + 5-Phosphoribosylamine + Glycine <=> ADP + Orthophosphate + 5'-Phosphoribosylglycinamide (R04144, EC 6.3.4.13). Catalysed by phosphoribosylamine---glycine ligase: purD (H9Q76_03435).
* 5'-Phosphoribosylglycinamide <=> 5'-Phosphoribosyl-N-formylglycinamide. 10-Formyltetrahydrofolate + 5'-Phosphoribosylglycinamide <=> Tetrahydrofolate + 5'-Phosphoribosyl-N-formylglycinamide (R04325, EC 2.1.2.2). Catalysed by phosphoribosylglycinamide formyltransferase 1: H9Q76_03430.
* 5'-Phosphoribosyl-N-formylglycinamide <=> 2-(Formamido)-N1-(5'-phosphoribosyl)acetamidine. ATP + 5'-Phosphoribosyl-N-formylglycinamide + L-Glutamine + H2O <=> ADP + Orthophosphate + 2-(Formamido)-N1-(5'-phosphoribosyl)acetamidine + L-Glutamate (R04463, EC 6.3.5.3). Catalysed by phosphoribosylformylglycinamidine synthase: H9Q76_07985.
* 2-(Formamido)-N1-(5'-phosphoribosyl)acetamidine <=> Aminoimidazole ribotide. ATP + 2-(Formamido)-N1-(5'-phosphoribosyl)acetamidine <=> ADP + Orthophosphate + Aminoimidazole ribotide (R04208, EC 6.3.3.1). Catalysed by phosphoribosylformylglycinamidine cyclo-ligase: H9Q76_03425.
* 5-Carboxyamino-1-(5-phospho-D-ribosyl)imidazole <=> 1-(5-Phospho-D-ribosyl)-5-amino-4-imidazolecarboxylate (R07405, EC 5.4.99.18). Catalysed by 5-(carboxyamino)imidazole ribonucleotide mutase: purE (H9Q76_04970).
* 1-(5-Phospho-D-ribosyl)-5-amino-4-imidazolecarboxylate <=> 1-(5'-Phosphoribosyl)-5-amino-4-(N-succinocarboxamide)-imidazole. ATP + 1-(5-Phospho-D-ribosyl)-5-amino-4-imidazolecarboxylate + L-Aspartate <=> ADP + Orthophosphate + 1-(5'-Phosphoribosyl)-5-amino-4-(N-succinocarboxamide)-imidazole (R04591, EC 6.3.2.6). Catalysed by phosphoribosylaminoimidazole-succinocarboxamide synthase: H9Q76_10195.
* 1-(5'-Phosphoribosyl)-5-amino-4-(N-succinocarboxamide)-imidazole <=> 1-(5'-Phosphoribosyl)-5-amino-4-imidazolecarboxamide. 1-(5'-Phosphoribosyl)-5-amino-4-(N-succinocarboxamide)-imidazole <=> Fumarate + 1-(5'-Phosphoribosyl)-5-amino-4-imidazolecarboxamide (R04559, EC 4.3.2.2). Catalysed by adenylosuccinate lyase: H9Q76_04335.
* 1-(5'-Phosphoribosyl)-5-amino-4-imidazolecarboxamide <=> 1-(5'-Phosphoribosyl)-5-formamido-4-imidazolecarboxamide. 10-Formyltetrahydrofolate + 1-(5'-Phosphoribosyl)-5-amino-4-imidazolecarboxamide <=> Tetrahydrofolate + 1-(5'-Phosphoribosyl)-5-formamido-4-imidazolecarboxamide (R04560, EC 2.1.2.3). Catalysed by phosphoribosylaminoimidazolecarboxamide formyltransferase / IMP cyclohydrolase: H9Q76_11550.
* D-Fructose <=> D-Fructose 6-phosphate. ATP + D-Fructose <=> ADP + D-Fructose 6-phosphate (R00760, EC 2.7.1.4). Catalysed by fructokinase: H9Q76_08065.
* Sucrose <=> D-Fructose. Sucrose + H2O <=> D-Fructose + D-Glucose (R00801, EC 3.2.1.20, 3.2.1.26). Catalysed by alpha-glucosidase: H9Q76_11905, H9Q76_12540; beta-fructofuranosidase: H9Q76_08070.
* Sinigrin-6-phosphate + H2O <=> Allyl isothiocyanate + Sulfate + D-Glucose 6-phosphate (R13792, EC 3.2.1.86). Catalysed by 6-phospho-beta-glucosidase: H9Q76_00355, H9Q76_01830.

## Other genes on the map
* H9Q76_07885: pyruvate, phosphate dikinase [K01006; EC 2.7.9.1]
* plsX (H9Q76_06415): phosphate acyltransferase PlsX [K03621; EC 2.3.1.274]

## Modules complete in this genome
* Lysine biosynthesis, DAP aminotransferase pathway, aspartate => lysine (M00527)
* Valine/isoleucine biosynthesis, pyruvate => valine / 2-oxobutanoate => isoleucine (M00019)
* Cysteine biosynthesis, serine => cysteine (M00021)
* Tryptophan biosynthesis, chorismate => tryptophan (M00023)
* Pantothenate biosynthesis, valine/L-aspartate => pantothenate (M00119)
* Threonine biosynthesis, aspartate => homoserine => threonine (M00018)
* Leucine biosynthesis, 2-oxoisovalerate => 2-oxoisocaproate (M00432)
* dTDP-L-Rha biosynthesis, Glc-1P => dTDP-L-Rha (M00793)
